Glycine and Serine Metabolism in an organism or community that the file does not name
Subsystem of agita_genomic (mishakula-group/Dechloromonas_agitata_GSM), a genome-scale metabolic model of an organism or community that the file does not name. It holds 3 reactions and 3 genes.
The model file names no subsystems; reactions are grouped by the subsystem or pathway that their identifiers have in BiGG, VMH, KEGG or MetaCyc, so a group may be only a fragment of its pathway.

1. L-Alanine:glyoxylate aminotransferase, EC 2.6.1.44
   L-Alanine0 [agitata_c] + Glyoxalate0 [agitata_c] + 0.01 agitata_AGTi_agitata_c upper bound [fraction_reaction] => Glycine0 [agitata_c] + Pyruvate0 [agitata_c]
   Genes: agitata_NZ_KI912532_1_2923868_2924983

2. 5,10-Methylenetetrahydrofolate:glycine hydroxymethyltransferase, EC 2.1.2.1
   Glycine0 [agitata_c] + H2O0 [agitata_c] + 5-10-Methylenetetrahydrofolate0 [agitata_c] + 0.01 agitata_GHMT_agitata_c upper bound [fraction_reaction] <=> L-Serine0 [agitata_c] + Tetrahydrofolate0 [agitata_c] + 0.01 agitata_GHMT_agitata_c lower bound [fraction_reaction]
   Genes: agitata_NZ_KI912532_1_1529234_1530475

3. L-serine ammonia-lyase, EC 4.3.1.19, 4.2.1.16
   L-Serine0 [agitata_c] + 0.01 agitata_SERD_L_agitata_c upper bound [fraction_reaction] => NH30 [agitata_c] + Pyruvate0 [agitata_c]
   Genes: agitata_NZ_KI912532_1_993246_991717

Genes: agitata_NZ_KI912532_1_993246_991717, agitata_NZ_KI912532_1_2923868_2924983, agitata_NZ_KI912532_1_1529234_1530475